2-acylglycerol O-acyltransferase 2 (gene MOGAT2, UniProt Q3SYC2, HMDBP03089, locus 11q13.5); also called Acyl-CoA:monoacylglycerol acyltransferase 2, Diacylglycerol O-acyltransferase candidate 5, Diacylglycerol acyltransferase 2-like protein 5, MGAT2, Monoacylglycerol O-acyltransferase 2, hDC5, hMGAT2 (part 22 of 49)

Organism: Homo sapiens

Associated metabolites:
TG(24:1(15Z)/22:5(4Z,7Z,10Z,13Z,16Z)/20:3n6); TG(24:1(15Z)/22:5(4Z,7Z,10Z,13Z,16Z)/20:4(5Z,8Z,11Z,14Z)); TG(24:1(15Z)/22:5(4Z,7Z,10Z,13Z,16Z)/22:2(13Z,16Z)); TG(24:1(15Z)/22:5(4Z,7Z,10Z,13Z,16Z)/22:4(7Z,10Z,13Z,16Z)); TG(24:1(15Z)/22:5(4Z,7Z,10Z,13Z,16Z)/22:5(4Z,7Z,10Z,13Z,16Z)); TG(24:1(15Z)/22:5(4Z,7Z,10Z,13Z,16Z)/18:3(9Z,12Z,15Z)); TG(24:1(15Z)/22:5(4Z,7Z,10Z,13Z,16Z)/18:4(6Z,9Z,12Z,15Z)); TG(24:1(15Z)/22:5(4Z,7Z,10Z,13Z,16Z)/20:4(8Z,11Z,14Z,17Z)); TG(24:1(15Z)/22:5(4Z,7Z,10Z,13Z,16Z)/20:5(5Z,8Z,11Z,14Z,17Z)); TG(24:1(15Z)/22:5(4Z,7Z,10Z,13Z,16Z)/22:5(7Z,10Z,13Z,16Z,19Z)); TG(24:1(15Z)/22:5(4Z,7Z,10Z,13Z,16Z)/22:6(4Z,7Z,10Z,13Z,16Z,19Z)); TG(24:1(15Z)/22:5(4Z,7Z,10Z,13Z,16Z)/O-18:0); TG(24:1(15Z)/18:3(9Z,12Z,15Z)/24:1(15Z)); TG(24:1(15Z)/18:3(9Z,12Z,15Z)/18:2(9Z,12Z)); TG(24:1(15Z)/18:3(9Z,12Z,15Z)/18:3(6Z,9Z,12Z)); TG(24:1(15Z)/18:3(9Z,12Z,15Z)/20:2n6); TG(24:1(15Z)/18:3(9Z,12Z,15Z)/20:3n6); TG(24:1(15Z)/18:3(9Z,12Z,15Z)/20:4(5Z,8Z,11Z,14Z)); TG(24:1(15Z)/18:3(9Z,12Z,15Z)/22:2(13Z,16Z)); TG(24:1(15Z)/18:3(9Z,12Z,15Z)/22:4(7Z,10Z,13Z,16Z)); TG(24:1(15Z)/18:3(9Z,12Z,15Z)/22:5(4Z,7Z,10Z,13Z,16Z)); TG(24:1(15Z)/18:3(9Z,12Z,15Z)/18:3(9Z,12Z,15Z)); TG(24:1(15Z)/18:3(9Z,12Z,15Z)/18:4(6Z,9Z,12Z,15Z)); TG(24:1(15Z)/18:3(9Z,12Z,15Z)/20:4(8Z,11Z,14Z,17Z)); TG(24:1(15Z)/18:3(9Z,12Z,15Z)/20:5(5Z,8Z,11Z,14Z,17Z)); TG(24:1(15Z)/18:3(9Z,12Z,15Z)/22:5(7Z,10Z,13Z,16Z,19Z)); TG(24:1(15Z)/18:3(9Z,12Z,15Z)/22:6(4Z,7Z,10Z,13Z,16Z,19Z)); TG(24:1(15Z)/18:3(9Z,12Z,15Z)/O-18:0); TG(24:1(15Z)/18:4(6Z,9Z,12Z,15Z)/24:1(15Z)); TG(24:1(15Z)/18:4(6Z,9Z,12Z,15Z)/18:2(9Z,12Z)); TG(24:1(15Z)/18:4(6Z,9Z,12Z,15Z)/18:3(6Z,9Z,12Z)); TG(24:1(15Z)/18:4(6Z,9Z,12Z,15Z)/20:2n6); TG(24:1(15Z)/18:4(6Z,9Z,12Z,15Z)/20:3n6); TG(24:1(15Z)/18:4(6Z,9Z,12Z,15Z)/20:4(5Z,8Z,11Z,14Z)); TG(24:1(15Z)/18:4(6Z,9Z,12Z,15Z)/22:2(13Z,16Z)); TG(24:1(15Z)/18:4(6Z,9Z,12Z,15Z)/22:4(7Z,10Z,13Z,16Z)); TG(24:1(15Z)/18:4(6Z,9Z,12Z,15Z)/22:5(4Z,7Z,10Z,13Z,16Z)); TG(24:1(15Z)/18:4(6Z,9Z,12Z,15Z)/18:3(9Z,12Z,15Z)); TG(24:1(15Z)/18:4(6Z,9Z,12Z,15Z)/18:4(6Z,9Z,12Z,15Z)); TG(24:1(15Z)/18:4(6Z,9Z,12Z,15Z)/20:4(8Z,11Z,14Z,17Z)); TG(24:1(15Z)/18:4(6Z,9Z,12Z,15Z)/20:5(5Z,8Z,11Z,14Z,17Z)); TG(24:1(15Z)/18:4(6Z,9Z,12Z,15Z)/22:5(7Z,10Z,13Z,16Z,19Z)); TG(24:1(15Z)/18:4(6Z,9Z,12Z,15Z)/22:6(4Z,7Z,10Z,13Z,16Z,19Z)); TG(24:1(15Z)/18:4(6Z,9Z,12Z,15Z)/O-18:0); TG(24:1(15Z)/20:4(8Z,11Z,14Z,17Z)/24:1(15Z)); TG(24:1(15Z)/20:4(8Z,11Z,14Z,17Z)/18:2(9Z,12Z)); TG(24:1(15Z)/20:4(8Z,11Z,14Z,17Z)/18:3(6Z,9Z,12Z)); TG(24:1(15Z)/20:4(8Z,11Z,14Z,17Z)/20:2n6); TG(24:1(15Z)/20:4(8Z,11Z,14Z,17Z)/20:3n6); TG(24:1(15Z)/20:4(8Z,11Z,14Z,17Z)/20:4(5Z,8Z,11Z,14Z)); TG(24:1(15Z)/20:4(8Z,11Z,14Z,17Z)/22:2(13Z,16Z)); TG(24:1(15Z)/20:4(8Z,11Z,14Z,17Z)/22:4(7Z,10Z,13Z,16Z)); TG(24:1(15Z)/20:4(8Z,11Z,14Z,17Z)/22:5(4Z,7Z,10Z,13Z,16Z)); TG(24:1(15Z)/20:4(8Z,11Z,14Z,17Z)/18:3(9Z,12Z,15Z)); TG(24:1(15Z)/20:4(8Z,11Z,14Z,17Z)/18:4(6Z,9Z,12Z,15Z)); TG(24:1(15Z)/20:4(8Z,11Z,14Z,17Z)/20:4(8Z,11Z,14Z,17Z)); TG(24:1(15Z)/20:4(8Z,11Z,14Z,17Z)/20:5(5Z,8Z,11Z,14Z,17Z)); TG(24:1(15Z)/20:4(8Z,11Z,14Z,17Z)/22:5(7Z,10Z,13Z,16Z,19Z)); TG(24:1(15Z)/20:4(8Z,11Z,14Z,17Z)/22:6(4Z,7Z,10Z,13Z,16Z,19Z)); TG(24:1(15Z)/20:4(8Z,11Z,14Z,17Z)/O-18:0); TG(24:1(15Z)/20:5(5Z,8Z,11Z,14Z,17Z)/24:1(15Z)); TG(24:1(15Z)/20:5(5Z,8Z,11Z,14Z,17Z)/18:2(9Z,12Z)); TG(24:1(15Z)/20:5(5Z,8Z,11Z,14Z,17Z)/18:3(6Z,9Z,12Z)); TG(24:1(15Z)/20:5(5Z,8Z,11Z,14Z,17Z)/20:2n6); TG(24:1(15Z)/20:5(5Z,8Z,11Z,14Z,17Z)/20:3n6); TG(24:1(15Z)/20:5(5Z,8Z,11Z,14Z,17Z)/20:4(5Z,8Z,11Z,14Z)); TG(24:1(15Z)/20:5(5Z,8Z,11Z,14Z,17Z)/22:2(13Z,16Z)); TG(24:1(15Z)/20:5(5Z,8Z,11Z,14Z,17Z)/22:4(7Z,10Z,13Z,16Z)); TG(24:1(15Z)/20:5(5Z,8Z,11Z,14Z,17Z)/22:5(4Z,7Z,10Z,13Z,16Z)); TG(24:1(15Z)/20:5(5Z,8Z,11Z,14Z,17Z)/18:3(9Z,12Z,15Z)); TG(24:1(15Z)/20:5(5Z,8Z,11Z,14Z,17Z)/18:4(6Z,9Z,12Z,15Z)); TG(24:1(15Z)/20:5(5Z,8Z,11Z,14Z,17Z)/20:4(8Z,11Z,14Z,17Z)); TG(24:1(15Z)/20:5(5Z,8Z,11Z,14Z,17Z)/20:5(5Z,8Z,11Z,14Z,17Z)); TG(24:1(15Z)/20:5(5Z,8Z,11Z,14Z,17Z)/22:5(7Z,10Z,13Z,16Z,19Z)); TG(24:1(15Z)/20:5(5Z,8Z,11Z,14Z,17Z)/22:6(4Z,7Z,10Z,13Z,16Z,19Z)); TG(24:1(15Z)/20:5(5Z,8Z,11Z,14Z,17Z)/O-18:0); TG(24:1(15Z)/22:5(7Z,10Z,13Z,16Z,19Z)/24:1(15Z)); TG(24:1(15Z)/22:5(7Z,10Z,13Z,16Z,19Z)/18:2(9Z,12Z)); TG(24:1(15Z)/22:5(7Z,10Z,13Z,16Z,19Z)/18:3(6Z,9Z,12Z)); TG(24:1(15Z)/22:5(7Z,10Z,13Z,16Z,19Z)/20:2n6); TG(24:1(15Z)/22:5(7Z,10Z,13Z,16Z,19Z)/20:3n6); TG(24:1(15Z)/22:5(7Z,10Z,13Z,16Z,19Z)/20:4(5Z,8Z,11Z,14Z)); TG(24:1(15Z)/22:5(7Z,10Z,13Z,16Z,19Z)/22:2(13Z,16Z)); TG(24:1(15Z)/22:5(7Z,10Z,13Z,16Z,19Z)/22:4(7Z,10Z,13Z,16Z)); TG(24:1(15Z)/22:5(7Z,10Z,13Z,16Z,19Z)/22:5(4Z,7Z,10Z,13Z,16Z)); TG(24:1(15Z)/22:5(7Z,10Z,13Z,16Z,19Z)/18:3(9Z,12Z,15Z)); TG(24:1(15Z)/22:5(7Z,10Z,13Z,16Z,19Z)/18:4(6Z,9Z,12Z,15Z)); TG(24:1(15Z)/22:5(7Z,10Z,13Z,16Z,19Z)/20:4(8Z,11Z,14Z,17Z)); TG(24:1(15Z)/22:5(7Z,10Z,13Z,16Z,19Z)/20:5(5Z,8Z,11Z,14Z,17Z)); TG(24:1(15Z)/22:5(7Z,10Z,13Z,16Z,19Z)/22:5(7Z,10Z,13Z,16Z,19Z)); TG(24:1(15Z)/22:5(7Z,10Z,13Z,16Z,19Z)/22:6(4Z,7Z,10Z,13Z,16Z,19Z)); TG(24:1(15Z)/22:5(7Z,10Z,13Z,16Z,19Z)/O-18:0); TG(24:1(15Z)/22:6(4Z,7Z,10Z,13Z,16Z,19Z)/24:1(15Z)); TG(24:1(15Z)/22:6(4Z,7Z,10Z,13Z,16Z,19Z)/18:2(9Z,12Z)); TG(24:1(15Z)/22:6(4Z,7Z,10Z,13Z,16Z,19Z)/18:3(6Z,9Z,12Z)); TG(24:1(15Z)/22:6(4Z,7Z,10Z,13Z,16Z,19Z)/20:2n6); TG(24:1(15Z)/22:6(4Z,7Z,10Z,13Z,16Z,19Z)/20:3n6); TG(24:1(15Z)/22:6(4Z,7Z,10Z,13Z,16Z,19Z)/20:4(5Z,8Z,11Z,14Z)); TG(24:1(15Z)/22:6(4Z,7Z,10Z,13Z,16Z,19Z)/22:2(13Z,16Z)); TG(24:1(15Z)/22:6(4Z,7Z,10Z,13Z,16Z,19Z)/22:4(7Z,10Z,13Z,16Z)); TG(24:1(15Z)/22:6(4Z,7Z,10Z,13Z,16Z,19Z)/22:5(4Z,7Z,10Z,13Z,16Z)); TG(24:1(15Z)/22:6(4Z,7Z,10Z,13Z,16Z,19Z)/18:3(9Z,12Z,15Z)); TG(24:1(15Z)/22:6(4Z,7Z,10Z,13Z,16Z,19Z)/18:4(6Z,9Z,12Z,15Z)); TG(24:1(15Z)/22:6(4Z,7Z,10Z,13Z,16Z,19Z)/20:4(8Z,11Z,14Z,17Z)); TG(24:1(15Z)/22:6(4Z,7Z,10Z,13Z,16Z,19Z)/20:5(5Z,8Z,11Z,14Z,17Z)); TG(24:1(15Z)/22:6(4Z,7Z,10Z,13Z,16Z,19Z)/22:5(7Z,10Z,13Z,16Z,19Z)); TG(24:1(15Z)/22:6(4Z,7Z,10Z,13Z,16Z,19Z)/22:6(4Z,7Z,10Z,13Z,16Z,19Z)); TG(24:1(15Z)/22:6(4Z,7Z,10Z,13Z,16Z,19Z)/O-18:0); TG(24:1(15Z)/O-18:0/24:1(15Z)); TG(24:1(15Z)/O-18:0/18:2(9Z,12Z)); TG(24:1(15Z)/O-18:0/18:3(6Z,9Z,12Z)); TG(24:1(15Z)/O-18:0/20:2n6); TG(24:1(15Z)/O-18:0/20:3n6); TG(24:1(15Z)/O-18:0/20:4(5Z,8Z,11Z,14Z)); TG(24:1(15Z)/O-18:0/22:2(13Z,16Z)); TG(24:1(15Z)/O-18:0/22:4(7Z,10Z,13Z,16Z)); TG(24:1(15Z)/O-18:0/22:5(4Z,7Z,10Z,13Z,16Z)); TG(24:1(15Z)/O-18:0/18:3(9Z,12Z,15Z)); TG(24:1(15Z)/O-18:0/18:4(6Z,9Z,12Z,15Z)); TG(24:1(15Z)/O-18:0/20:4(8Z,11Z,14Z,17Z)); TG(24:1(15Z)/O-18:0/20:5(5Z,8Z,11Z,14Z,17Z)); TG(24:1(15Z)/O-18:0/22:5(7Z,10Z,13Z,16Z,19Z)); TG(24:1(15Z)/O-18:0/22:6(4Z,7Z,10Z,13Z,16Z,19Z)); TG(18:2(9Z,12Z)/14:0/18:3(6Z,9Z,12Z)); TG(18:2(9Z,12Z)/14:0/20:2n6); TG(18:2(9Z,12Z)/14:0/20:3n6); TG(18:2(9Z,12Z)/14:0/22:2(13Z,16Z)); TG(18:2(9Z,12Z)/14:0/22:4(7Z,10Z,13Z,16Z)); TG(18:2(9Z,12Z)/14:0/22:5(4Z,7Z,10Z,13Z,16Z)); TG(18:2(9Z,12Z)/14:0/18:4(6Z,9Z,12Z,15Z)); TG(18:2(9Z,12Z)/14:0/20:4(8Z,11Z,14Z,17Z)); TG(18:2(9Z,12Z)/14:0/20:5(5Z,8Z,11Z,14Z,17Z)); TG(18:2(9Z,12Z)/14:0/22:5(7Z,10Z,13Z,16Z,19Z)); TG(18:2(9Z,12Z)/14:0/22:6(4Z,7Z,10Z,13Z,16Z,19Z)); TG(18:2(9Z,12Z)/14:0/O-18:0); TG(18:2(9Z,12Z)/15:0/18:2(9Z,12Z)); TG(18:2(9Z,12Z)/15:0/18:3(6Z,9Z,12Z)); TG(18:2(9Z,12Z)/15:0/20:2n6); TG(18:2(9Z,12Z)/15:0/20:3n6); TG(18:2(9Z,12Z)/15:0/20:4(5Z,8Z,11Z,14Z)); TG(18:2(9Z,12Z)/15:0/22:2(13Z,16Z)); TG(18:2(9Z,12Z)/15:0/22:4(7Z,10Z,13Z,16Z)); TG(18:2(9Z,12Z)/15:0/22:5(4Z,7Z,10Z,13Z,16Z)); TG(18:2(9Z,12Z)/15:0/18:3(9Z,12Z,15Z)); TG(18:2(9Z,12Z)/15:0/18:4(6Z,9Z,12Z,15Z)); TG(18:2(9Z,12Z)/15:0/20:4(8Z,11Z,14Z,17Z)); TG(18:2(9Z,12Z)/15:0/20:5(5Z,8Z,11Z,14Z,17Z)); TG(18:2(9Z,12Z)/15:0/22:5(7Z,10Z,13Z,16Z,19Z)); TG(18:2(9Z,12Z)/15:0/22:6(4Z,7Z,10Z,13Z,16Z,19Z)); TG(18:2(9Z,12Z)/15:0/O-18:0); TG(18:2(9Z,12Z)/16:0/18:2(9Z,12Z)); TG(18:2(9Z,12Z)/16:0/18:3(6Z,9Z,12Z)); TG(18:2(9Z,12Z)/16:0/20:3n6); TG(18:2(9Z,12Z)/16:0/20:4(5Z,8Z,11Z,14Z)); TG(18:2(9Z,12Z)/16:0/22:2(13Z,16Z)); TG(18:2(9Z,12Z)/16:0/22:4(7Z,10Z,13Z,16Z)); TG(18:2(9Z,12Z)/16:0/22:5(4Z,7Z,10Z,13Z,16Z)); TG(18:2(9Z,12Z)/16:0/18:4(6Z,9Z,12Z,15Z)); TG(18:2(9Z,12Z)/16:0/20:4(8Z,11Z,14Z,17Z)); TG(18:2(9Z,12Z)/16:0/O-18:0); TG(18:2(9Z,12Z)/18:0/18:2(9Z,12Z)); TG(18:2(9Z,12Z)/18:0/18:3(6Z,9Z,12Z)); TG(18:2(9Z,12Z)/18:0/20:2n6); TG(18:2(9Z,12Z)/18:0/20:3n6); TG(18:2(9Z,12Z)/18:0/20:4(5Z,8Z,11Z,14Z)); TG(18:2(9Z,12Z)/18:0/22:2(13Z,16Z)); TG(18:2(9Z,12Z)/18:0/22:4(7Z,10Z,13Z,16Z)); TG(18:2(9Z,12Z)/18:0/22:5(4Z,7Z,10Z,13Z,16Z)); TG(18:2(9Z,12Z)/18:0/18:4(6Z,9Z,12Z,15Z)); TG(18:2(9Z,12Z)/18:0/20:4(8Z,11Z,14Z,17Z)); TG(18:2(9Z,12Z)/18:0/20:5(5Z,8Z,11Z,14Z,17Z)); TG(18:2(9Z,12Z)/18:0/22:5(7Z,10Z,13Z,16Z,19Z)); TG(18:2(9Z,12Z)/18:0/O-18:0); TG(18:2(9Z,12Z)/20:0/18:2(9Z,12Z)); TG(18:2(9Z,12Z)/20:0/18:3(6Z,9Z,12Z)); TG(18:2(9Z,12Z)/20:0/20:2n6); TG(18:2(9Z,12Z)/20:0/20:3n6); TG(18:2(9Z,12Z)/20:0/22:2(13Z,16Z)); TG(18:2(9Z,12Z)/20:0/22:4(7Z,10Z,13Z,16Z)); TG(18:2(9Z,12Z)/20:0/22:5(4Z,7Z,10Z,13Z,16Z)); TG(18:2(9Z,12Z)/20:0/18:3(9Z,12Z,15Z)); TG(18:2(9Z,12Z)/20:0/18:4(6Z,9Z,12Z,15Z)); TG(18:2(9Z,12Z)/20:0/20:4(8Z,11Z,14Z,17Z)); TG(18:2(9Z,12Z)/20:0/20:5(5Z,8Z,11Z,14Z,17Z)); TG(18:2(9Z,12Z)/20:0/22:5(7Z,10Z,13Z,16Z,19Z)); TG(18:2(9Z,12Z)/20:0/22:6(4Z,7Z,10Z,13Z,16Z,19Z)); TG(18:2(9Z,12Z)/20:0/O-18:0); TG(18:2(9Z,12Z)/22:0/18:2(9Z,12Z)); TG(18:2(9Z,12Z)/22:0/18:3(6Z,9Z,12Z)); TG(18:2(9Z,12Z)/22:0/20:2n6); TG(18:2(9Z,12Z)/22:0/20:3n6); TG(18:2(9Z,12Z)/22:0/20:4(5Z,8Z,11Z,14Z)); TG(18:2(9Z,12Z)/22:0/22:2(13Z,16Z)); TG(18:2(9Z,12Z)/22:0/22:4(7Z,10Z,13Z,16Z)); TG(18:2(9Z,12Z)/22:0/22:5(4Z,7Z,10Z,13Z,16Z)); TG(18:2(9Z,12Z)/22:0/18:3(9Z,12Z,15Z)); TG(18:2(9Z,12Z)/22:0/18:4(6Z,9Z,12Z,15Z)); TG(18:2(9Z,12Z)/22:0/20:4(8Z,11Z,14Z,17Z)); TG(18:2(9Z,12Z)/22:0/20:5(5Z,8Z,11Z,14Z,17Z)); TG(18:2(9Z,12Z)/22:0/22:5(7Z,10Z,13Z,16Z,19Z)); TG(18:2(9Z,12Z)/22:0/22:6(4Z,7Z,10Z,13Z,16Z,19Z)); TG(18:2(9Z,12Z)/22:0/O-18:0); TG(18:2(9Z,12Z)/24:0/18:2(9Z,12Z)); TG(18:2(9Z,12Z)/24:0/18:3(6Z,9Z,12Z)); TG(18:2(9Z,12Z)/24:0/20:2n6); TG(18:2(9Z,12Z)/24:0/20:3n6); TG(18:2(9Z,12Z)/24:0/20:4(5Z,8Z,11Z,14Z)); TG(18:2(9Z,12Z)/24:0/22:2(13Z,16Z)); TG(18:2(9Z,12Z)/24:0/22:4(7Z,10Z,13Z,16Z)); TG(18:2(9Z,12Z)/24:0/22:5(4Z,7Z,10Z,13Z,16Z)); TG(18:2(9Z,12Z)/24:0/18:3(9Z,12Z,15Z)); TG(18:2(9Z,12Z)/24:0/18:4(6Z,9Z,12Z,15Z)); TG(18:2(9Z,12Z)/24:0/20:4(8Z,11Z,14Z,17Z)); TG(18:2(9Z,12Z)/24:0/20:5(5Z,8Z,11Z,14Z,17Z)); TG(18:2(9Z,12Z)/24:0/22:5(7Z,10Z,13Z,16Z,19Z)); TG(18:2(9Z,12Z)/24:0/22:6(4Z,7Z,10Z,13Z,16Z,19Z)); TG(18:2(9Z,12Z)/24:0/O-18:0); TG(18:2(9Z,12Z)/14:1(9Z)/18:2(9Z,12Z)); TG(18:2(9Z,12Z)/14:1(9Z)/18:3(6Z,9Z,12Z)); TG(18:2(9Z,12Z)/14:1(9Z)/20:2n6); TG(18:2(9Z,12Z)/14:1(9Z)/20:3n6); TG(18:2(9Z,12Z)/14:1(9Z)/20:4(5Z,8Z,11Z,14Z)); TG(18:2(9Z,12Z)/14:1(9Z)/22:2(13Z,16Z)); TG(18:2(9Z,12Z)/14:1(9Z)/22:4(7Z,10Z,13Z,16Z)); TG(18:2(9Z,12Z)/14:1(9Z)/22:5(4Z,7Z,10Z,13Z,16Z)); TG(18:2(9Z,12Z)/14:1(9Z)/18:3(9Z,12Z,15Z)); TG(18:2(9Z,12Z)/14:1(9Z)/18:4(6Z,9Z,12Z,15Z)); TG(18:2(9Z,12Z)/14:1(9Z)/20:4(8Z,11Z,14Z,17Z)); TG(18:2(9Z,12Z)/14:1(9Z)/20:5(5Z,8Z,11Z,14Z,17Z)); TG(18:2(9Z,12Z)/14:1(9Z)/22:5(7Z,10Z,13Z,16Z,19Z)); TG(18:2(9Z,12Z)/14:1(9Z)/22:6(4Z,7Z,10Z,13Z,16Z,19Z)); TG(18:2(9Z,12Z)/14:1(9Z)/O-18:0); TG(18:2(9Z,12Z)/16:1(9Z)/18:2(9Z,12Z)); TG(18:2(9Z,12Z)/16:1(9Z)/18:3(6Z,9Z,12Z)); TG(18:2(9Z,12Z)/16:1(9Z)/20:2n6); TG(18:2(9Z,12Z)/16:1(9Z)/20:3n6); TG(18:2(9Z,12Z)/16:1(9Z)/20:4(5Z,8Z,11Z,14Z)); TG(18:2(9Z,12Z)/16:1(9Z)/22:2(13Z,16Z)); TG(18:2(9Z,12Z)/16:1(9Z)/22:4(7Z,10Z,13Z,16Z)); TG(18:2(9Z,12Z)/16:1(9Z)/22:5(4Z,7Z,10Z,13Z,16Z)); TG(18:2(9Z,12Z)/16:1(9Z)/18:3(9Z,12Z,15Z)); TG(18:2(9Z,12Z)/16:1(9Z)/18:4(6Z,9Z,12Z,15Z)); TG(18:2(9Z,12Z)/16:1(9Z)/20:4(8Z,11Z,14Z,17Z)); TG(18:2(9Z,12Z)/16:1(9Z)/20:5(5Z,8Z,11Z,14Z,17Z)); TG(18:2(9Z,12Z)/16:1(9Z)/22:5(7Z,10Z,13Z,16Z,19Z)); TG(18:2(9Z,12Z)/16:1(9Z)/22:6(4Z,7Z,10Z,13Z,16Z,19Z)); TG(18:2(9Z,12Z)/16:1(9Z)/O-18:0); TG(18:2(9Z,12Z)/18:1(11Z)/18:3(6Z,9Z,12Z)); TG(18:2(9Z,12Z)/18:1(11Z)/20:2n6); TG(18:2(9Z,12Z)/18:1(11Z)/20:3n6); TG(18:2(9Z,12Z)/18:1(11Z)/22:2(13Z,16Z)); TG(18:2(9Z,12Z)/18:1(11Z)/22:4(7Z,10Z,13Z,16Z)); TG(18:2(9Z,12Z)/18:1(11Z)/22:5(4Z,7Z,10Z,13Z,16Z)); TG(18:2(9Z,12Z)/18:1(11Z)/18:3(9Z,12Z,15Z)); TG(18:2(9Z,12Z)/18:1(11Z)/18:4(6Z,9Z,12Z,15Z)); TG(18:2(9Z,12Z)/18:1(11Z)/20:4(8Z,11Z,14Z,17Z)); TG(18:2(9Z,12Z)/18:1(11Z)/20:5(5Z,8Z,11Z,14Z,17Z)); TG(18:2(9Z,12Z)/18:1(11Z)/22:5(7Z,10Z,13Z,16Z,19Z)); TG(18:2(9Z,12Z)/18:1(11Z)/22:6(4Z,7Z,10Z,13Z,16Z,19Z)); TG(18:2(9Z,12Z)/18:1(11Z)/O-18:0); TG(18:2(9Z,12Z)/18:1(9Z)/18:2(9Z,12Z)); TG(18:2(9Z,12Z)/18:1(9Z)/20:4(5Z,8Z,11Z,14Z)); TG(18:2(9Z,12Z)/18:1(9Z)/22:2(13Z,16Z)); TG(18:2(9Z,12Z)/18:1(9Z)/22:5(4Z,7Z,10Z,13Z,16Z)); TG(18:2(9Z,12Z)/18:1(9Z)/18:4(6Z,9Z,12Z,15Z)); TG(18:2(9Z,12Z)/18:1(9Z)/20:4(8Z,11Z,14Z,17Z)); TG(18:2(9Z,12Z)/18:1(9Z)/O-18:0); TG(18:2(9Z,12Z)/20:1(11Z)/18:2(9Z,12Z)); TG(18:2(9Z,12Z)/20:1(11Z)/18:3(6Z,9Z,12Z)); TG(18:2(9Z,12Z)/20:1(11Z)/20:2n6); TG(18:2(9Z,12Z)/20:1(11Z)/20:3n6); TG(18:2(9Z,12Z)/20:1(11Z)/22:2(13Z,16Z)); TG(18:2(9Z,12Z)/20:1(11Z)/22:4(7Z,10Z,13Z,16Z)); TG(18:2(9Z,12Z)/20:1(11Z)/22:5(4Z,7Z,10Z,13Z,16Z)); TG(18:2(9Z,12Z)/20:1(11Z)/18:3(9Z,12Z,15Z)); TG(18:2(9Z,12Z)/20:1(11Z)/18:4(6Z,9Z,12Z,15Z)); TG(18:2(9Z,12Z)/20:1(11Z)/20:4(8Z,11Z,14Z,17Z)); TG(18:2(9Z,12Z)/20:1(11Z)/20:5(5Z,8Z,11Z,14Z,17Z)); TG(18:2(9Z,12Z)/20:1(11Z)/22:5(7Z,10Z,13Z,16Z,19Z)); TG(18:2(9Z,12Z)/20:1(11Z)/22:6(4Z,7Z,10Z,13Z,16Z,19Z)); TG(18:2(9Z,12Z)/20:1(11Z)/O-18:0); TG(18:2(9Z,12Z)/20:3(5Z,8Z,11Z)/18:2(9Z,12Z)); TG(18:2(9Z,12Z)/20:3(5Z,8Z,11Z)/18:3(6Z,9Z,12Z)); TG(18:2(9Z,12Z)/20:3(5Z,8Z,11Z)/20:2n6); TG(18:2(9Z,12Z)/20:3(5Z,8Z,11Z)/20:3n6); TG(18:2(9Z,12Z)/20:3(5Z,8Z,11Z)/20:4(5Z,8Z,11Z,14Z)); TG(18:2(9Z,12Z)/20:3(5Z,8Z,11Z)/22:2(13Z,16Z)); TG(18:2(9Z,12Z)/20:3(5Z,8Z,11Z)/22:4(7Z,10Z,13Z,16Z)); TG(18:2(9Z,12Z)/20:3(5Z,8Z,11Z)/22:5(4Z,7Z,10Z,13Z,16Z)); TG(18:2(9Z,12Z)/20:3(5Z,8Z,11Z)/18:3(9Z,12Z,15Z)); TG(18:2(9Z,12Z)/20:3(5Z,8Z,11Z)/18:4(6Z,9Z,12Z,15Z)); TG(18:2(9Z,12Z)/20:3(5Z,8Z,11Z)/20:4(8Z,11Z,14Z,17Z)); TG(18:2(9Z,12Z)/20:3(5Z,8Z,11Z)/20:5(5Z,8Z,11Z,14Z,17Z)); TG(18:2(9Z,12Z)/20:3(5Z,8Z,11Z)/22:5(7Z,10Z,13Z,16Z,19Z)); TG(18:2(9Z,12Z)/20:3(5Z,8Z,11Z)/22:6(4Z,7Z,10Z,13Z,16Z,19Z)); TG(18:2(9Z,12Z)/20:3(5Z,8Z,11Z)/O-18:0); TG(18:2(9Z,12Z)/22:1(13Z)/18:2(9Z,12Z)); TG(18:2(9Z,12Z)/22:1(13Z)/18:3(6Z,9Z,12Z)); TG(18:2(9Z,12Z)/22:1(13Z)/20:2n6); TG(18:2(9Z,12Z)/22:1(13Z)/20:3n6); TG(18:2(9Z,12Z)/22:1(13Z)/20:4(5Z,8Z,11Z,14Z)); TG(18:2(9Z,12Z)/22:1(13Z)/22:2(13Z,16Z)); TG(18:2(9Z,12Z)/22:1(13Z)/22:4(7Z,10Z,13Z,16Z)); TG(18:2(9Z,12Z)/22:1(13Z)/22:5(4Z,7Z,10Z,13Z,16Z)); TG(18:2(9Z,12Z)/22:1(13Z)/18:3(9Z,12Z,15Z)); TG(18:2(9Z,12Z)/22:1(13Z)/18:4(6Z,9Z,12Z,15Z)); TG(18:2(9Z,12Z)/22:1(13Z)/20:4(8Z,11Z,14Z,17Z)); TG(18:2(9Z,12Z)/22:1(13Z)/20:5(5Z,8Z,11Z,14Z,17Z)); TG(18:2(9Z,12Z)/22:1(13Z)/22:5(7Z,10Z,13Z,16Z,19Z)); TG(18:2(9Z,12Z)/22:1(13Z)/22:6(4Z,7Z,10Z,13Z,16Z,19Z)); TG(18:2(9Z,12Z)/22:1(13Z)/O-18:0); TG(18:2(9Z,12Z)/24:1(15Z)/18:2(9Z,12Z)); TG(18:2(9Z,12Z)/24:1(15Z)/18:3(6Z,9Z,12Z)); TG(18:2(9Z,12Z)/24:1(15Z)/20:2n6); TG(18:2(9Z,12Z)/24:1(15Z)/20:3n6); TG(18:2(9Z,12Z)/24:1(15Z)/20:4(5Z,8Z,11Z,14Z)); TG(18:2(9Z,12Z)/24:1(15Z)/22:2(13Z,16Z)); TG(18:2(9Z,12Z)/24:1(15Z)/22:4(7Z,10Z,13Z,16Z)); TG(18:2(9Z,12Z)/24:1(15Z)/22:5(4Z,7Z,10Z,13Z,16Z)); TG(18:2(9Z,12Z)/24:1(15Z)/18:3(9Z,12Z,15Z)); TG(18:2(9Z,12Z)/24:1(15Z)/18:4(6Z,9Z,12Z,15Z)); TG(18:2(9Z,12Z)/24:1(15Z)/20:4(8Z,11Z,14Z,17Z)); TG(18:2(9Z,12Z)/24:1(15Z)/20:5(5Z,8Z,11Z,14Z,17Z)); TG(18:2(9Z,12Z)/24:1(15Z)/22:5(7Z,10Z,13Z,16Z,19Z)); TG(18:2(9Z,12Z)/24:1(15Z)/22:6(4Z,7Z,10Z,13Z,16Z,19Z)); TG(18:2(9Z,12Z)/24:1(15Z)/O-18:0); TG(18:2(9Z,12Z)/18:2(9Z,12Z)/22:2(13Z,16Z)); TG(18:2(9Z,12Z)/18:2(9Z,12Z)/22:5(4Z,7Z,10Z,13Z,16Z)); TG(18:2(9Z,12Z)/18:2(9Z,12Z)/18:4(6Z,9Z,12Z,15Z)); TG(18:2(9Z,12Z)/18:2(9Z,12Z)/20:4(8Z,11Z,14Z,17Z)); TG(18:2(9Z,12Z)/18:2(9Z,12Z)/O-18:0); TG(18:2(9Z,12Z)/18:3(6Z,9Z,12Z)/18:2(9Z,12Z)); TG(18:2(9Z,12Z)/18:3(6Z,9Z,12Z)/18:3(6Z,9Z,12Z)); TG(18:2(9Z,12Z)/18:3(6Z,9Z,12Z)/20:2n6); TG(18:2(9Z,12Z)/18:3(6Z,9Z,12Z)/20:3n6); TG(18:2(9Z,12Z)/18:3(6Z,9Z,12Z)/20:4(5Z,8Z,11Z,14Z)); TG(18:2(9Z,12Z)/18:3(6Z,9Z,12Z)/22:2(13Z,16Z)); TG(18:2(9Z,12Z)/18:3(6Z,9Z,12Z)/22:4(7Z,10Z,13Z,16Z)); TG(18:2(9Z,12Z)/18:3(6Z,9Z,12Z)/22:5(4Z,7Z,10Z,13Z,16Z)); TG(18:2(9Z,12Z)/18:3(6Z,9Z,12Z)/18:3(9Z,12Z,15Z)); TG(18:2(9Z,12Z)/18:3(6Z,9Z,12Z)/18:4(6Z,9Z,12Z,15Z)); TG(18:2(9Z,12Z)/18:3(6Z,9Z,12Z)/20:4(8Z,11Z,14Z,17Z)); TG(18:2(9Z,12Z)/18:3(6Z,9Z,12Z)/20:5(5Z,8Z,11Z,14Z,17Z)); TG(18:2(9Z,12Z)/18:3(6Z,9Z,12Z)/22:5(7Z,10Z,13Z,16Z,19Z)); TG(18:2(9Z,12Z)/18:3(6Z,9Z,12Z)/22:6(4Z,7Z,10Z,13Z,16Z,19Z)); TG(18:2(9Z,12Z)/18:3(6Z,9Z,12Z)/O-18:0); TG(18:2(9Z,12Z)/20:2n6/18:2(9Z,12Z)); TG(18:2(9Z,12Z)/20:2n6/18:3(6Z,9Z,12Z)); TG(18:2(9Z,12Z)/20:2n6/20:2n6); TG(18:2(9Z,12Z)/20:2n6/20:3n6); TG(18:2(9Z,12Z)/20:2n6/20:4(5Z,8Z,11Z,14Z)); TG(18:2(9Z,12Z)/20:2n6/22:2(13Z,16Z)); TG(18:2(9Z,12Z)/20:2n6/22:4(7Z,10Z,13Z,16Z)); TG(18:2(9Z,12Z)/20:2n6/22:5(4Z,7Z,10Z,13Z,16Z)); TG(18:2(9Z,12Z)/20:2n6/18:3(9Z,12Z,15Z)); TG(18:2(9Z,12Z)/20:2n6/18:4(6Z,9Z,12Z,15Z)); TG(18:2(9Z,12Z)/20:2n6/20:4(8Z,11Z,14Z,17Z)); TG(18:2(9Z,12Z)/20:2n6/20:5(5Z,8Z,11Z,14Z,17Z)); TG(18:2(9Z,12Z)/20:2n6/22:5(7Z,10Z,13Z,16Z,19Z)); TG(18:2(9Z,12Z)/20:2n6/22:6(4Z,7Z,10Z,13Z,16Z,19Z)); TG(18:2(9Z,12Z)/20:2n6/O-18:0); TG(18:2(9Z,12Z)/20:3n6/18:2(9Z,12Z)); TG(18:2(9Z,12Z)/20:3n6/18:3(6Z,9Z,12Z)); TG(18:2(9Z,12Z)/20:3n6/20:2n6); TG(18:2(9Z,12Z)/20:3n6/20:3n6); TG(18:2(9Z,12Z)/20:3n6/20:4(5Z,8Z,11Z,14Z)); TG(18:2(9Z,12Z)/20:3n6/22:2(13Z,16Z)); TG(18:2(9Z,12Z)/20:3n6/22:4(7Z,10Z,13Z,16Z)); TG(18:2(9Z,12Z)/20:3n6/22:5(4Z,7Z,10Z,13Z,16Z)); TG(18:2(9Z,12Z)/20:3n6/18:3(9Z,12Z,15Z)); TG(18:2(9Z,12Z)/20:3n6/18:4(6Z,9Z,12Z,15Z)); TG(18:2(9Z,12Z)/20:3n6/20:4(8Z,11Z,14Z,17Z)); TG(18:2(9Z,12Z)/20:3n6/20:5(5Z,8Z,11Z,14Z,17Z)); TG(18:2(9Z,12Z)/20:3n6/22:5(7Z,10Z,13Z,16Z,19Z)); TG(18:2(9Z,12Z)/20:3n6/22:6(4Z,7Z,10Z,13Z,16Z,19Z)); TG(18:2(9Z,12Z)/20:3n6/O-18:0); TG(18:2(9Z,12Z)/20:4(5Z,8Z,11Z,14Z)/18:2(9Z,12Z)); TG(18:2(9Z,12Z)/20:4(5Z,8Z,11Z,14Z)/18:3(6Z,9Z,12Z)); TG(18:2(9Z,12Z)/20:4(5Z,8Z,11Z,14Z)/20:2n6); TG(18:2(9Z,12Z)/20:4(5Z,8Z,11Z,14Z)/20:3n6); TG(18:2(9Z,12Z)/20:4(5Z,8Z,11Z,14Z)/22:2(13Z,16Z)); TG(18:2(9Z,12Z)/20:4(5Z,8Z,11Z,14Z)/22:4(7Z,10Z,13Z,16Z)); TG(18:2(9Z,12Z)/20:4(5Z,8Z,11Z,14Z)/22:5(4Z,7Z,10Z,13Z,16Z)); TG(18:2(9Z,12Z)/20:4(5Z,8Z,11Z,14Z)/18:3(9Z,12Z,15Z)); TG(18:2(9Z,12Z)/20:4(5Z,8Z,11Z,14Z)/18:4(6Z,9Z,12Z,15Z)); TG(18:2(9Z,12Z)/20:4(5Z,8Z,11Z,14Z)/20:4(8Z,11Z,14Z,17Z)); TG(18:2(9Z,12Z)/20:4(5Z,8Z,11Z,14Z)/20:5(5Z,8Z,11Z,14Z,17Z)); TG(18:2(9Z,12Z)/20:4(5Z,8Z,11Z,14Z)/22:5(7Z,10Z,13Z,16Z,19Z)); TG(18:2(9Z,12Z)/20:4(5Z,8Z,11Z,14Z)/22:6(4Z,7Z,10Z,13Z,16Z,19Z)); TG(18:2(9Z,12Z)/20:4(5Z,8Z,11Z,14Z)/O-18:0); TG(18:2(9Z,12Z)/22:2(13Z,16Z)/18:2(9Z,12Z)); TG(18:2(9Z,12Z)/22:2(13Z,16Z)/18:3(6Z,9Z,12Z)); TG(18:2(9Z,12Z)/22:2(13Z,16Z)/20:2n6); TG(18:2(9Z,12Z)/22:2(13Z,16Z)/20:3n6); TG(18:2(9Z,12Z)/22:2(13Z,16Z)/20:4(5Z,8Z,11Z,14Z)); TG(18:2(9Z,12Z)/22:2(13Z,16Z)/22:2(13Z,16Z)); TG(18:2(9Z,12Z)/22:2(13Z,16Z)/22:4(7Z,10Z,13Z,16Z)); TG(18:2(9Z,12Z)/22:2(13Z,16Z)/22:5(4Z,7Z,10Z,13Z,16Z)); TG(18:2(9Z,12Z)/22:2(13Z,16Z)/18:3(9Z,12Z,15Z)); TG(18:2(9Z,12Z)/22:2(13Z,16Z)/18:4(6Z,9Z,12Z,15Z)); TG(18:2(9Z,12Z)/22:2(13Z,16Z)/20:4(8Z,11Z,14Z,17Z)); TG(18:2(9Z,12Z)/22:2(13Z,16Z)/20:5(5Z,8Z,11Z,14Z,17Z)); TG(18:2(9Z,12Z)/22:2(13Z,16Z)/22:5(7Z,10Z,13Z,16Z,19Z)); TG(18:2(9Z,12Z)/22:2(13Z,16Z)/22:6(4Z,7Z,10Z,13Z,16Z,19Z)); TG(18:2(9Z,12Z)/22:2(13Z,16Z)/O-18:0); TG(18:2(9Z,12Z)/22:4(7Z,10Z,13Z,16Z)/18:2(9Z,12Z)); TG(18:2(9Z,12Z)/22:4(7Z,10Z,13Z,16Z)/18:3(6Z,9Z,12Z)); TG(18:2(9Z,12Z)/22:4(7Z,10Z,13Z,16Z)/20:2n6); TG(18:2(9Z,12Z)/22:4(7Z,10Z,13Z,16Z)/20:3n6); TG(18:2(9Z,12Z)/22:4(7Z,10Z,13Z,16Z)/20:4(5Z,8Z,11Z,14Z)); TG(18:2(9Z,12Z)/22:4(7Z,10Z,13Z,16Z)/22:2(13Z,16Z)); TG(18:2(9Z,12Z)/22:4(7Z,10Z,13Z,16Z)/22:4(7Z,10Z,13Z,16Z)); TG(18:2(9Z,12Z)/22:4(7Z,10Z,13Z,16Z)/22:5(4Z,7Z,10Z,13Z,16Z)); TG(18:2(9Z,12Z)/22:4(7Z,10Z,13Z,16Z)/18:3(9Z,12Z,15Z)); TG(18:2(9Z,12Z)/22:4(7Z,10Z,13Z,16Z)/18:4(6Z,9Z,12Z,15Z)); TG(18:2(9Z,12Z)/22:4(7Z,10Z,13Z,16Z)/20:4(8Z,11Z,14Z,17Z)); TG(18:2(9Z,12Z)/22:4(7Z,10Z,13Z,16Z)/20:5(5Z,8Z,11Z,14Z,17Z)); TG(18:2(9Z,12Z)/22:4(7Z,10Z,13Z,16Z)/22:5(7Z,10Z,13Z,16Z,19Z)); TG(18:2(9Z,12Z)/22:4(7Z,10Z,13Z,16Z)/22:6(4Z,7Z,10Z,13Z,16Z,19Z)); TG(18:2(9Z,12Z)/22:4(7Z,10Z,13Z,16Z)/O-18:0); TG(18:2(9Z,12Z)/22:5(4Z,7Z,10Z,13Z,16Z)/18:2(9Z,12Z)); TG(18:2(9Z,12Z)/22:5(4Z,7Z,10Z,13Z,16Z)/18:3(6Z,9Z,12Z)); TG(18:2(9Z,12Z)/22:5(4Z,7Z,10Z,13Z,16Z)/20:2n6); TG(18:2(9Z,12Z)/22:5(4Z,7Z,10Z,13Z,16Z)/20:3n6); TG(18:2(9Z,12Z)/22:5(4Z,7Z,10Z,13Z,16Z)/20:4(5Z,8Z,11Z,14Z)); TG(18:2(9Z,12Z)/22:5(4Z,7Z,10Z,13Z,16Z)/22:2(13Z,16Z)); TG(18:2(9Z,12Z)/22:5(4Z,7Z,10Z,13Z,16Z)/22:4(7Z,10Z,13Z,16Z)); TG(18:2(9Z,12Z)/22:5(4Z,7Z,10Z,13Z,16Z)/22:5(4Z,7Z,10Z,13Z,16Z)); TG(18:2(9Z,12Z)/22:5(4Z,7Z,10Z,13Z,16Z)/18:3(9Z,12Z,15Z)); TG(18:2(9Z,12Z)/22:5(4Z,7Z,10Z,13Z,16Z)/18:4(6Z,9Z,12Z,15Z)); TG(18:2(9Z,12Z)/22:5(4Z,7Z,10Z,13Z,16Z)/20:4(8Z,11Z,14Z,17Z)); TG(18:2(9Z,12Z)/22:5(4Z,7Z,10Z,13Z,16Z)/20:5(5Z,8Z,11Z,14Z,17Z)); TG(18:2(9Z,12Z)/22:5(4Z,7Z,10Z,13Z,16Z)/22:5(7Z,10Z,13Z,16Z,19Z)); TG(18:2(9Z,12Z)/22:5(4Z,7Z,10Z,13Z,16Z)/22:6(4Z,7Z,10Z,13Z,16Z,19Z)); TG(18:2(9Z,12Z)/22:5(4Z,7Z,10Z,13Z,16Z)/O-18:0); TG(18:2(9Z,12Z)/18:3(9Z,12Z,15Z)/18:2(9Z,12Z)); TG(18:2(9Z,12Z)/18:3(9Z,12Z,15Z)/18:3(6Z,9Z,12Z)); TG(18:2(9Z,12Z)/18:3(9Z,12Z,15Z)/20:2n6); TG(18:2(9Z,12Z)/18:3(9Z,12Z,15Z)/20:3n6); TG(18:2(9Z,12Z)/18:3(9Z,12Z,15Z)/20:4(5Z,8Z,11Z,14Z)); TG(18:2(9Z,12Z)/18:3(9Z,12Z,15Z)/22:2(13Z,16Z)); TG(18:2(9Z,12Z)/18:3(9Z,12Z,15Z)/22:4(7Z,10Z,13Z,16Z)); TG(18:2(9Z,12Z)/18:3(9Z,12Z,15Z)/22:5(4Z,7Z,10Z,13Z,16Z)); TG(18:2(9Z,12Z)/18:3(9Z,12Z,15Z)/18:3(9Z,12Z,15Z)); TG(18:2(9Z,12Z)/18:3(9Z,12Z,15Z)/18:4(6Z,9Z,12Z,15Z)); TG(18:2(9Z,12Z)/18:3(9Z,12Z,15Z)/20:4(8Z,11Z,14Z,17Z)); TG(18:2(9Z,12Z)/18:3(9Z,12Z,15Z)/20:5(5Z,8Z,11Z,14Z,17Z)); TG(18:2(9Z,12Z)/18:3(9Z,12Z,15Z)/22:5(7Z,10Z,13Z,16Z,19Z)); TG(18:2(9Z,12Z)/18:3(9Z,12Z,15Z)/22:6(4Z,7Z,10Z,13Z,16Z,19Z)); TG(18:2(9Z,12Z)/18:3(9Z,12Z,15Z)/O-18:0); TG(18:2(9Z,12Z)/18:4(6Z,9Z,12Z,15Z)/18:2(9Z,12Z)); TG(18:2(9Z,12Z)/18:4(6Z,9Z,12Z,15Z)/18:3(6Z,9Z,12Z)); TG(18:2(9Z,12Z)/18:4(6Z,9Z,12Z,15Z)/20:2n6); TG(18:2(9Z,12Z)/18:4(6Z,9Z,12Z,15Z)/20:3n6); TG(18:2(9Z,12Z)/18:4(6Z,9Z,12Z,15Z)/20:4(5Z,8Z,11Z,14Z)); TG(18:2(9Z,12Z)/18:4(6Z,9Z,12Z,15Z)/22:2(13Z,16Z)); TG(18:2(9Z,12Z)/18:4(6Z,9Z,12Z,15Z)/22:4(7Z,10Z,13Z,16Z)); TG(18:2(9Z,12Z)/18:4(6Z,9Z,12Z,15Z)/22:5(4Z,7Z,10Z,13Z,16Z)); TG(18:2(9Z,12Z)/18:4(6Z,9Z,12Z,15Z)/18:3(9Z,12Z,15Z)); TG(18:2(9Z,12Z)/18:4(6Z,9Z,12Z,15Z)/18:4(6Z,9Z,12Z,15Z)); TG(18:2(9Z,12Z)/18:4(6Z,9Z,12Z,15Z)/20:4(8Z,11Z,14Z,17Z)); TG(18:2(9Z,12Z)/18:4(6Z,9Z,12Z,15Z)/20:5(5Z,8Z,11Z,14Z,17Z)); TG(18:2(9Z,12Z)/18:4(6Z,9Z,12Z,15Z)/22:5(7Z,10Z,13Z,16Z,19Z)); TG(18:2(9Z,12Z)/18:4(6Z,9Z,12Z,15Z)/22:6(4Z,7Z,10Z,13Z,16Z,19Z)); TG(18:2(9Z,12Z)/18:4(6Z,9Z,12Z,15Z)/O-18:0); TG(18:2(9Z,12Z)/20:4(8Z,11Z,14Z,17Z)/18:2(9Z,12Z)); TG(18:2(9Z,12Z)/20:4(8Z,11Z,14Z,17Z)/18:3(6Z,9Z,12Z)); TG(18:2(9Z,12Z)/20:4(8Z,11Z,14Z,17Z)/20:2n6); TG(18:2(9Z,12Z)/20:4(8Z,11Z,14Z,17Z)/20:3n6); TG(18:2(9Z,12Z)/20:4(8Z,11Z,14Z,17Z)/20:4(5Z,8Z,11Z,14Z)); TG(18:2(9Z,12Z)/20:4(8Z,11Z,14Z,17Z)/22:2(13Z,16Z)); TG(18:2(9Z,12Z)/20:4(8Z,11Z,14Z,17Z)/22:4(7Z,10Z,13Z,16Z)); TG(18:2(9Z,12Z)/20:4(8Z,11Z,14Z,17Z)/22:5(4Z,7Z,10Z,13Z,16Z)); TG(18:2(9Z,12Z)/20:4(8Z,11Z,14Z,17Z)/18:3(9Z,12Z,15Z)); TG(18:2(9Z,12Z)/20:4(8Z,11Z,14Z,17Z)/18:4(6Z,9Z,12Z,15Z)); TG(18:2(9Z,12Z)/20:4(8Z,11Z,14Z,17Z)/20:4(8Z,11Z,14Z,17Z)); TG(18:2(9Z,12Z)/20:4(8Z,11Z,14Z,17Z)/20:5(5Z,8Z,11Z,14Z,17Z)); TG(18:2(9Z,12Z)/20:4(8Z,11Z,14Z,17Z)/22:5(7Z,10Z,13Z,16Z,19Z)); TG(18:2(9Z,12Z)/20:4(8Z,11Z,14Z,17Z)/22:6(4Z,7Z,10Z,13Z,16Z,19Z)); TG(18:2(9Z,12Z)/20:4(8Z,11Z,14Z,17Z)/O-18:0)